Cardiolipin Biosynthesis CL(22:5(4Z,7Z,10Z,13Z,16Z)/16:0/18:0/18:1(9Z)) (SMP0682409)

Organism: Rattus norvegicus
Category: Metabolite Pathway / Metabolic
Propagated by homology from SMP0233872

Description
Cardiolipin (CL) is an important component of the inner mitochondrial membrane where it constitutes about 20% of the total lipid composition. It is essential for the optimal function of numerous enzymes that are involved in mitochondrial energy metabolism (Wikipedia). Cardiolipin biosynthesis occurs mainly in the mitochondria, but there also exists an alternative synthesis route for CDP-diacylglycerol that takes place in the endoplasmic reticulum. This second route may supplement this pathway. All membrane-localized enzymes are coloured dark green in the image. First, dihydroxyacetone phosphate (or glycerone phosphate) from glycolysis is used by the cytosolic enzyme glycerol-3-phosphate dehydrogenase [NAD(+)] to synthesize sn-glycerol 3-phosphate. Second, the mitochondrial outer membrane enzyme glycerol-3-phosphate acyltransferase esterifies an acyl-group to the sn-1 position of sn-glycerol 3-phosphate to form 1-acyl-sn-glycerol 3-phosphate (lysophosphatidic acid or LPA). Third, the enzyme 1-acyl-sn-glycerol-3-phosphate acyltransferase converts LPA into phosphatidic acid (PA or 1,2-diacyl-sn-glycerol 3-phosphate) by esterifying an acyl-group to the sn-2 position of the glycerol backbone. PA is then transferred to the inner mitochondrial membrane to continue cardiolipin synthesis. Fourth, magnesium-dependent phosphatidate cytidylyltransferase catalyzes the conversion of PA into CDP-diacylglycerol. Fifth, CDP-diacylglycerol--glycerol-3-phosphate 3-phosphatidyltransferase synthesizes phosphatidylglycerophosphate (PGP). Sixth, phosphatidylglycerophosphatase and protein-tyrosine phosphatase dephosphorylates PGP to form phosphatidylglycerol (PG). Last, cardiolipin synthase catalyzes the synthesis of cardiolipin by transferring a phosphatidyl group from a second CDP-diacylglycerol to PG. It requires a divalent metal cation cofactor.

References
PMID 15057822, PMID 22673903, PMID 15489334, PMID 15632090